Tyrosine Biosynthesis (PW327345)

Organism: Neisseria gonorrhoeae FA 1090
Category: Metabolic
Propagated by homology from PW000806

Summary
Tyrosine is one of the amino acid used in protein synthesis. The tyrosine biosynthesis pathways is connected with the chorismate biosynthesis pathway. Chorismate biosynthesis produce the chorismate, which can further be converted to prephenate by T-protein. Combined with cofactor, NAD, prephenate has been further converted to 4-Hydroxyphenylpyruvic acid by T-protein with generated NADH and carbon dioxide. Tyrosine aminotransferase catalyzes 4-Hydroxyphenylpyruvic acid to tyrosine, and also converts glutamic acid to oxoglutaric acid. Tyrosine will be further catalyzed into various molecules such as 2-iminoacetate, p-Cresol, 5'Deoxyadenosine and L-Methionine; or it will be exported from cell via the lysine exporter.